Pathway: Terpenoid backbone biosynthesis - Campylobacter jejuni subsp. jejuni 00-2426
KEGG pathway cjej00900
Organism: Campylobacter jejuni subsp. jejuni 00-2426 (Prokaryotes > Bacteria > Campylobacterota > Campylobacter)
Genes are placed on KEGG's reference pathway by orthology. The organism may not use every step.
Class: Metabolism > Metabolism of terpenoids and polyketides

Terpenoids, also known as isoprenoids, are a large class of natural products consisting of isoprene (C5) units. There are two biosynthetic pathways, the mevalonate pathway and the non-mevalonate pathway or the MEP/DOXP pathway, for the terpenoid building blocks: isopentenyl diphosphate (IPP) and dimethylallyl diphosphate (DMAPP). The action of prenyltransferases then generates higher-order building blocks: geranyl diphosphate (GPP), farsenyl diphosphate (FPP), and geranylgeranyl diphosphate (GGPP), which are the precursors of monoterpenoids (C10), sesquiterpenoids (C15), and diterpenoids (C20), respectively. Condensation of these building blocks gives rise to the precursors of sterols (C30) and carotenoids (C40). The MEP/DOXP pathway is absent in higher animals and fungi, but in green plants the MEP/DOXP and mevalonate pathways co-exist in separate cellular compartments. The MEP/DOXP pathway, operating in the plastids, is responsible for the formation of essential oil monoterpenes and linalyl acetate, some sesquiterpenes, diterpenes, and carotenoids and phytol. The mevalonate pathway, operating in the cytosol, gives rise to triterpenes, sterols, and most sesquiterpenes.

## C5 isoprenoid biosynthesis, non-mevalonate pathway (module M00096, partly present)
(1) D-Glyceraldehyde 3-phosphate + Pyruvate <=> 1-Deoxy-D-xylulose 5-phosphate. Pyruvate + D-Glyceraldehyde 3-phosphate <=> 1-Deoxy-D-xylulose 5-phosphate + CO2 (R05636, EC 2.2.1.7). Catalysed by 1-deoxy-D-xylulose-5-phosphate synthase: N564_00305.
(2) 1-Deoxy-D-xylulose 5-phosphate => 2-C-Methyl-D-erythritol 4-phosphate. 2-C-Methyl-D-erythritol 4-phosphate + NADP+ <=> 1-Deoxy-D-xylulose 5-phosphate + NADPH + H+ (R05688, EC 1.1.1.267). Catalysed by 1-deoxy-D-xylulose-5-phosphate reductoisomerase: N564_01342.
(3) 2-C-Methyl-D-erythritol 4-phosphate => 4-(Cytidine 5'-diphospho)-2-C-methyl-D-erythritol. 2-C-Methyl-D-erythritol 4-phosphate + CTP <=> 4-(Cytidine 5'-diphospho)-2-C-methyl-D-erythritol + Diphosphate (R05633, EC 2.7.7.60). Catalysed by 2-C-methyl-D-erythritol 4-phosphate cytidylyltransferase / 2-C-methyl-D-erythritol 2,4-cyclodiphosphate synthase: N564_01594.
(4) 4-(Cytidine 5'-diphospho)-2-C-methyl-D-erythritol => 2-Phospho-4-(cytidine 5'-diphospho)-2-C-methyl-D-erythritol. 4-(Cytidine 5'-diphospho)-2-C-methyl-D-erythritol + ATP <=> 2-Phospho-4-(cytidine 5'-diphospho)-2-C-methyl-D-erythritol + ADP (R05634, EC 2.7.1.148). Catalysed by 4-diphosphocytidyl-2-C-methyl-D-erythritol kinase: N564_01072.
(5) 2-Phospho-4-(cytidine 5'-diphospho)-2-C-methyl-D-erythritol => 2-C-Methyl-D-erythritol 2,4-cyclodiphosphate. 2-Phospho-4-(cytidine 5'-diphospho)-2-C-methyl-D-erythritol <=> 2-C-Methyl-D-erythritol 2,4-cyclodiphosphate + CMP (R05637, EC 4.6.1.12). Catalysed by 2-C-methyl-D-erythritol 4-phosphate cytidylyltransferase / 2-C-methyl-D-erythritol 2,4-cyclodiphosphate synthase: N564_01594.
(6) 2-C-Methyl-D-erythritol 2,4-cyclodiphosphate => 1-Hydroxy-2-methyl-2-butenyl 4-diphosphate. 2-C-Methyl-D-erythritol 2,4-cyclodiphosphate + 2 Reduced ferredoxin <=> 1-Hydroxy-2-methyl-2-butenyl 4-diphosphate + H2O + 2 Oxidized ferredoxin (R08689, EC 1.17.7.1). Catalysed by (E)-4-hydroxy-3-methylbut-2-enyl-diphosphate synthase: N564_00669. Alternatively: 1-Hydroxy-2-methyl-2-butenyl 4-diphosphate + H2O + Oxidized flavodoxin <=> 2-C-Methyl-D-erythritol 2,4-cyclodiphosphate + Reduced flavodoxin (R10859, EC 1.17.7.3). Catalysed by (E)-4-hydroxy-3-methylbut-2-enyl-diphosphate synthase: N564_00669.
(7) 1-Hydroxy-2-methyl-2-butenyl 4-diphosphate => Isopentenyl diphosphate. 1-Hydroxy-2-methyl-2-butenyl 4-diphosphate + 2 Reduced ferredoxin + 2 H+ <=> Isopentenyl diphosphate + 2 Oxidized ferredoxin + H2O (R05884, EC 1.17.7.4). Catalysed by 4-hydroxy-3-methylbut-2-en-1-yl diphosphate reductase: N564_00863.
(8) Isopentenyl diphosphate <=> Dimethylallyl diphosphate. Reaction R01123. No gene is listed for this step.

## C10-C20 isoprenoid biosynthesis, bacteria (module M00364, partly present)
(1) Dimethylallyl diphosphate + Isopentenyl diphosphate => Geranyl diphosphate. Dimethylallyl diphosphate + Isopentenyl diphosphate <=> Diphosphate + Geranyl diphosphate (R01658, EC 2.5.1.1). Catalysed by geranylgeranyl diphosphate synthase, type II: N564_01635.
(2) Geranyl diphosphate + Isopentenyl diphosphate => trans,trans-Farnesyl diphosphate. Geranyl diphosphate + Isopentenyl diphosphate <=> Diphosphate + trans,trans-Farnesyl diphosphate (R02003, EC 2.5.1.10). Catalysed by geranylgeranyl diphosphate synthase, type II: N564_01635.
(3) trans,trans-Farnesyl diphosphate + Isopentenyl diphosphate => Geranylgeranyl diphosphate. trans,trans-Farnesyl diphosphate + Isopentenyl diphosphate <=> Diphosphate + Geranylgeranyl diphosphate (R02061, EC 2.5.1.29). Catalysed by geranylgeranyl diphosphate synthase, type II: N564_01635.

## Further reactions
* trans-Anhydromevalonate 5-phosphate => Isopentenyl phosphate. trans-Anhydromevalonate 5-phosphate <=> Isopentenyl phosphate + CO2 (R12895, EC 4.1.1.126). Catalysed by flavin prenyltransferase: N564_00747.
* 1-Hydroxy-2-methyl-2-butenyl 4-diphosphate => Dimethylallyl diphosphate. Dimethylallyl diphosphate + 2 Oxidized ferredoxin + H2O <=> 1-Hydroxy-2-methyl-2-butenyl 4-diphosphate + 2 Reduced ferredoxin + 2 H+ (R08210, EC 1.17.7.4). Catalysed by 4-hydroxy-3-methylbut-2-en-1-yl diphosphate reductase: N564_00863.
* trans,trans-Farnesyl diphosphate => di-trans,poly-cis-Undecaprenyl diphosphate. trans,trans-Farnesyl diphosphate + 8 Isopentenyl diphosphate <=> di-trans,poly-cis-Undecaprenyl diphosphate + 8 Diphosphate (R06447, EC 2.5.1.31). Catalysed by undecaprenyl diphosphate synthase: N564_00801.
* trans,trans-Farnesyl diphosphate => all-trans-Octaprenyl diphosphate. trans,trans-Farnesyl diphosphate + 5 Isopentenyl diphosphate <=> all-trans-Octaprenyl diphosphate + 5 Diphosphate (R09248, EC 2.5.1.90). Catalysed by octaprenyl-diphosphate synthase: N564_00527.

## Compounds on the reference map, across all species
Pyruvate; Acetyl-CoA; D-Glyceraldehyde 3-phosphate; Isopentenyl diphosphate; Dimethylallyl diphosphate; Acetoacetyl-CoA; Geranyl diphosphate; Geranylgeranyl diphosphate; (S)-3-Hydroxy-3-methylglutaryl-CoA; (R)-Mevalonate; trans,trans-Farnesyl diphosphate; (R)-5-Phosphomevalonate; (2E,6E)-Farnesol; (R)-5-Diphosphomevalonate; all-trans-Hexaprenyl diphosphate; cis-1,4-Polyisoprene; 2-trans,6-trans-Farnesal; all-trans-Nonaprenyl diphosphate; all-trans-Octaprenyl diphosphate; all-trans-Heptaprenyl diphosphate; Protein C-terminal S-farnesyl-L-cysteine; di-trans,poly-cis-Undecaprenyl diphosphate; Protein C-terminal S-farnesyl-L-cysteine methyl ester; Phytyl diphosphate; ditrans,polycis-Polyprenyl diphosphate; Polyprenol; 2-C-Methyl-D-erythritol 4-phosphate; 4-(Cytidine 5'-diphospho)-2-C-methyl-D-erythritol; 2-Phospho-4-(cytidine 5'-diphospho)-2-C-methyl-D-erythritol; 1-Deoxy-D-xylulose 5-phosphate; 2-C-Methyl-D-erythritol 2,4-cyclodiphosphate; 1-Hydroxy-2-methyl-2-butenyl 4-diphosphate; Isoprene; 2-cis,6-trans-Farnesyl diphosphate; all-trans-Decaprenyl diphosphate; trans,octacis-Decaprenyl diphosphate; Farnesylcysteine; 2-cis,6-cis-Farnesyl diphosphate; tritrans,heptacis-Undecaprenyl diphosphate; trans,polycis-Polyprenyl diphosphate; S-Farnesyl protein; trans,trans-Farnesyl phosphate; Isopentenyl phosphate; (R)-Mevalonate 3-phosphate; (R)-Mevalonate 3,5-bisphosphate; trans-Anhydromevalonate 5-phosphate

## Related pathways
* Glycolysis / Gluconeogenesis; Ubiquinone and other terpenoid-quinone biosynthesis; Cysteine and methionine metabolism
